Cardiolipin Biosynthesis CL(15:0/a-21:0/i-21:0/i-22:0) (SMP0663355)

Organism: Rattus norvegicus
Category: Metabolite Pathway / Metabolic
Propagated by homology from SMP0222842

Description
Cardiolipin (CL) is an important component of the inner mitochondrial membrane where it constitutes about 20% of the total lipid composition. It is essential for the optimal function of numerous enzymes that are involved in mitochondrial energy metabolism (Wikipedia). Cardiolipin biosynthesis occurs mainly in the mitochondria, but there also exists an alternative synthesis route for CDP-diacylglycerol that takes place in the endoplasmic reticulum. This second route may supplement this pathway. All membrane-localized enzymes are coloured dark green in the image. First, dihydroxyacetone phosphate (or glycerone phosphate) from glycolysis is used by the cytosolic enzyme glycerol-3-phosphate dehydrogenase [NAD(+)] to synthesize sn-glycerol 3-phosphate. Second, the mitochondrial outer membrane enzyme glycerol-3-phosphate acyltransferase esterifies an acyl-group to the sn-1 position of sn-glycerol 3-phosphate to form 1-acyl-sn-glycerol 3-phosphate (lysophosphatidic acid or LPA). Third, the enzyme 1-acyl-sn-glycerol-3-phosphate acyltransferase converts LPA into phosphatidic acid (PA or 1,2-diacyl-sn-glycerol 3-phosphate) by esterifying an acyl-group to the sn-2 position of the glycerol backbone. PA is then transferred to the inner mitochondrial membrane to continue cardiolipin synthesis. Fourth, magnesium-dependent phosphatidate cytidylyltransferase catalyzes the conversion of PA into CDP-diacylglycerol. Fifth, CDP-diacylglycerol--glycerol-3-phosphate 3-phosphatidyltransferase synthesizes phosphatidylglycerophosphate (PGP). Sixth, phosphatidylglycerophosphatase and protein-tyrosine phosphatase dephosphorylates PGP to form phosphatidylglycerol (PG). Last, cardiolipin synthase catalyzes the synthesis of cardiolipin by transferring a phosphatidyl group from a second CDP-diacylglycerol to PG. It requires a divalent metal cation cofactor.

References
PMID 15057822, PMID 22673903, PMID 15489334, PMID 15632090